Citrate cycle (TCA cycle) in Clostridium botulinum (strain Okra / Type B1)
Subsystem of Path2Models BMID000000140671, a genome-scale metabolic model of Clostridium botulinum (strain Okra / Type B1). It holds 19 reactions and 26 genes.
The model assigns no subsystems; reactions are grouped by the KEGG pathway of their KEGG reaction, so a group may be only a fragment of its pathway. Arrows are two-way because the pipeline did not curate directions.

1. (S)-malate hydro-lyase (fumarate-forming) (MNXR2338_i), EC 4.2.1.2
   H2O + fumarate(2-) ⇌ (S)-malate  (intracellular)
   Genes: CLD_1063 or CLD_1064 or MetaCyc_GCNI_3543_MONOMER
   KEGG R01082

2. (S)-malate:NAD+ oxidoreductase (MNXR3464_i), EC 1.1.1.299, 1.1.1.37, 1.1.1.38
   H(+) + NADH(2-) + oxaloacetate ⇌ NAD(+) + (S)-malate  (intracellular)
   Genes: MetaCyc_GCNI_1578_MONOMER
   KEGG R00342

3. enzyme N6-(dihydrolipoyl)lysine:NAD+ oxidoreductase (MNXR60456_i), EC 1.8.1.4
   H(+) + NADH(2-) + Enzyme N6-(lipoyl)lysine ⇌ dihydrolipoylprotein + NAD(+)  (intracellular)
   Genes: CLD_0066 or CLD_2921 or CLD_1082 or CLD_1083 or CLD_1084 or CLD_1085 or CLD_2922 or CLD_2924 or CLD_2925
   KEGG R07618

4. acetyl-CoA:enzyme N6-(dihydrolipoyl)lysine S-acetyltransferase (MNXR15075_i), EC 2.3.1.12
   dihydrolipoylprotein + acetyl-CoA(4-) ⇌ CoA + [Dihydrolipoyllysine-residue acetyltransferase] S-acetyldihydrolipoyllysine  (intracellular)
   Genes: CLD_2922 or CLD_0066 or CLD_2921 or CLD_2924 or CLD_2925
   KEGG R02569

5. R03270 (MNXR59470_i), EC 1.2.4.1
   H(+) + [Dihydrolipoyllysine-residue acetyltransferase] S-acetyldihydrolipoyllysine + Thiamine diphosphate ⇌ 2-Hydroxyethyl-ThPP + Enzyme N6-(lipoyl)lysine  (intracellular)
   Genes: CLD_2924 or CLD_2925 or CLD_0066 or CLD_2921 or CLD_2922
   KEGG R03270

6. pyruvate:thiamin diphosphate acetaldehydetransferase (decarboxylating) (MNXR59103_i), EC 1.2.4.1, 2.2.1.6, 4.1.1.1
   H(+) + H(+) + pyruvate + Thiamine diphosphate ⇌ CO(2) + 2-Hydroxyethyl-ThPP  (intracellular)
   Genes: CLD_2924 or CLD_2925 or CLD_0066 or CLD_2921 or CLD_2922
   KEGG R00014

7. 2-oxoglutarate:ferredoxin oxidoreductase (decarboxylating) (MNXR3972_i), EC 1.2.7.3
   2 H(+) + CO(2) + 2 reduced ferredoxin + succinyl-CoA(5-) ⇌ CoA + 2 oxidized ferredoxin + 2-oxoglutarate  (intracellular)
   Genes: CLD_1082 or CLD_1083 or CLD_1084 or CLD_1085 or CLD_0066 or CLD_2921
   KEGG R01197

8. Isocitrate:NAD+ oxidoreductase (decarboxylating) (MNXR31728_i), EC 1.1.1.286, 1.1.1.41
   NAD(+) + isocitrate(3-) ⇌ NADH(2-) + CO(2) + 2-oxoglutarate  (intracellular)
   Genes: CLD_0324
   KEGG R00709

9. R00621 (MNXR59171_i), EC 1.2.4.2
   2 H(+) + 2-oxoglutarate + Thiamine diphosphate ⇌ CO(2) + 3-Carboxy-1-hydroxypropyl-ThPP  (intracellular)
   Genes: CLD_0066 or CLD_1082 or CLD_1083 or CLD_1084 or CLD_1085 or CLD_2921
   KEGG R00621

10. R03316 (MNXR59473_i), EC 1.2.4.2
   [Dihydrolipoyllysine-residue succinyltransferase] S-succinyldihydrolipoyllysine + Thiamine diphosphate ⇌ 3-Carboxy-1-hydroxypropyl-ThPP + Enzyme N6-(lipoyl)lysine  (intracellular)
   Genes: CLD_0066 or CLD_1082 or CLD_1083 or CLD_1084 or CLD_1085 or CLD_2921
   KEGG R03316

11. pyruvate:ferredoxin 2-oxidoreductase (CoA-acetylating) (MNXR56605_i), EC 1.2.7.-, 1.2.7.1
   H(+) + CO(2) + reduced ferredoxin + acetyl-CoA(4-) ⇌ CoA + oxidized ferredoxin + pyruvate  (intracellular)
   Genes: CLD_1814 or CLD_3375 or CLD_0066 or CLD_1316 or CLD_1348 or CLD_2523 or CLD_2921 or CLD_2922 or CLD_2924 or CLD_2925 or MetaCyc_GCNI_1242_MONOMER or MetaCyc_GCNI_2792_MONOMER
   KEGG R01196

12. Pyruvate:carbon-dioxide ligase (ADP-forming) (MNXR4112_i), EC 6.4.1.1
   pyruvate + ATP + bicarbonate ⇌ H(+) + oxaloacetate + ADP + phosphate  (intracellular)
   Genes: CLD_1211 or MetaCyc_GCNI_3394_MONOMER
   KEGG R00344

13. ATP:oxaloacetate carboxy-lyase (transphosphorylating;phosphoenolpyruvate-forming) (MNXR4383_i), EC 4.1.1.49
   CO(2) + ADP + phosphoenolpyruvate ⇌ ATP + oxaloacetate  (intracellular)
   KEGG R00341

14. acetyl-CoA:oxaloacetate C-acetyltransferase (thioester-hydrolysing) (MNXR1298_i), EC 2.3.3.1, 2.3.3.3, 4.1.3.7
   H2O + acetyl-CoA(4-) + oxaloacetate ⇌ H(+) + CoA + citrate  (intracellular)
   KEGG R00351

15. citrate hydro-lyase (cis-aconitate-forming) (MNXR443_i), EC 4.2.1.3, 4.2.1.4
   H2O + cis-aconitate(3-) ⇌ citrate  (intracellular)
   Genes: CLD_0325 or MetaCyc_GCNI_492_MONOMER
   KEGG R01325

16. oxalosuccinate carboxy-lyase (2-oxoglutarate-forming) (MNXR5404_i), EC 1.1.1.41, 1.1.1.42, 4.1.1.-
   H(+) + oxalatosuccinate(3-) ⇌ CO(2) + 2-oxoglutarate  (intracellular)
   Genes: CLD_0324 or MetaCyc_GCNI_493_MONOMER
   KEGG R00268

17. succinyl-CoA:enzyme N6-(dihydrolipoyl)lysine S-succinyltransferase (MNXR15076_i), EC 2.3.1.61
   dihydrolipoylprotein + succinyl-CoA(5-) ⇌ CoA + [Dihydrolipoyllysine-residue succinyltransferase] S-succinyldihydrolipoyllysine  (intracellular)
   Genes: CLD_0066 or CLD_1082 or CLD_1083 or CLD_1084 or CLD_1085 or CLD_2921
   KEGG R02570

18. isocitrate hydro-lyase (cis-aconitate-forming) (MNXR30609_i), EC 4.2.1.3
   H2O + cis-aconitate(3-) ⇌ isocitrate(3-)  (intracellular)
   Genes: CLD_0325
   KEGG R01900

19. Isocitrate:NADP+ oxidoreductase (MNXR35657_i), EC 1.1.1.42
   H(+) + oxalatosuccinate(3-) + NADPH ⇌ NADP(+) + isocitrate(3-)  (intracellular)
   Genes: CLD_0324
   KEGG R01899

Genes: CLD_2924, CLD_2925, CLD_0066, CLD_2921, CLD_2922, CLD_1082, CLD_1083, CLD_1084, CLD_1085, CLD_0324, CLD_1063, CLD_1064, MetaCyc_GCNI_3543_MONOMER, CLD_0325, MetaCyc_GCNI_492_MONOMER, CLD_1211, MetaCyc_GCNI_3394_MONOMER, CLD_1814, CLD_3375, CLD_1316, CLD_1348, CLD_2523, MetaCyc_GCNI_1242_MONOMER, MetaCyc_GCNI_2792_MONOMER, MetaCyc_GCNI_493_MONOMER, MetaCyc_GCNI_1578_MONOMER